Path2Models BMID000000142004: Ascorbate and aldarate metabolism
Organism: Mycobacterium leprae (strain TN)
2 reactions and 1 gene.
The model assigns no subsystems; reactions are grouped by the KEGG pathway of their KEGG reaction, so a group may be only a fragment of its pathway. Arrows are two-way because the pipeline did not curate directions.

reaction | equation | compartment | EC | gene rule | PMID
2,5-dioxopentanoate:NADP+ 5-oxidoreductase | H2O + NADP(+) + 2,5-dioxopentanoate <=> 2 H(+) + 2-oxoglutarate + NADPH | intracellular | 1.2.1.-, 1.2.1.26, 1.2.1.3 | ML2639 | -
D-Glucuronolactone:NAD+ oxidoreductase | 3 H(+) + NADH(2-) + D-glucarate <=> D-glucurono-6,3-lactone + 2 H2O + NAD(+) | intracellular | 1.2.1.3 | ML2639 | -